pyrimidine deoxyribonucleotides de novo biosynthesis II in an organism or community that the file does not name
Subsystem of ecoli_k12_genome (kshitijtandon/fisabio-gapseq-workshop), a genome-scale metabolic model of an organism or community that the file does not name. It holds 37 reactions and 11 genes.

1. NAD+ phosphohydrolase, EC 3.6.1.22
   H2O + NAD => 2 H+ + AMP + Nicotinamide ribonucleotide  (cytosol)
   Genes: NP_416754.1 or NP_417261.1 or NP_417714.1 or NP_418097.2 or YP_026280.1
   KEGG R00103; MetaNetX MNXR101861

2. ATP:2'-deoxy-5-hydroxymethylcytidine-5'-diphosphate phosphotransferase, EC 2.7.4.6
   ATP + 2'-Deoxy-5-hydroxymethylcytidine-5'-diphosphate <=> ADP + 2'-Deoxy-5-hydroxymethylcytidine-5'-triphosphate  (cytosol)
   Genes: NP_417013.1
   KEGG R00139; MetaNetX MNXR106405

3. ATP:UDP phosphotransferase, EC 2.7.4.6
   ATP + UDP <=> ADP + UTP  (cytosol)
   Genes: NP_417013.1
   KEGG R00156; MetaNetX MNXR101935

4. Uridine triphosphate pyrophosphohydrolase, EC 3.6.1.9, 3.6.1.19
   H2O + UTP => PPi + 2 H+ + UMP  (cytosol)
   Genes: NP_416754.1 or NP_417261.1 or NP_417714.1 or NP_418097.2
   KEGG R00662; MetaNetX MNXR102055

5. Anaerobic Uridine desoxribonucleotide-triphosphate reductase, EC 1.1.98.6
   H+ + UTP + Formate => H2O + CO2 + dUTP  (cytosol)
   Genes: NP_418659.1

6. dUTP nucleotidohydrolase, EC 3.6.1.9, 3.6.1.19
   H2O + dUTP => PPi + 2 H+ + dUMP  (cytosol)
   Genes: NP_416754.1 or NP_417261.1 or NP_417714.1 or NP_418097.2
   KEGG R02100; MetaNetX MNXR97822

7. ATP:dUMP phosphotransferase, EC 2.7.4.12, 2.7.4.13, 2.7.4.9
   H+ + ATP + dUMP <=> ADP + dUDP  (cytosol)
   Genes: NP_415616.1
   KEGG R02098; MetaNetX MNXR105160

8. ATP:dUDP phosphotransferase, EC 2.7.4.6
   ATP + dUDP <=> ADP + dUTP  (cytosol)
   Genes: NP_417013.1
   KEGG R02331; MetaNetX MNXR101938

9. 5,10-Methylenetetrahydrofolate:dUMP C-methyltransferase, EC 2.1.1.45
   5-10-Methylenetetrahydrofolate + dUMP => Dihydrofolate + dTMP  (cytosol)
   Genes: NP_417304.1
   KEGG R02101; MetaNetX MNXR104889

10. ATP:dTMP phosphotransferase, EC 2.7.4.13, 2.7.4.12
   H+ + ATP + dTMP <=> ADP + dTDP  (cytosol)
   Genes: NP_415616.1 or NP_418105.1
   KEGG R02094; MetaNetX MNXR97804

11. ATP:dTDP phosphotransferase, EC 2.7.4.6
   ATP + dTDP <=> ADP + TTP  (cytosol)
   Genes: NP_417013.1
   KEGG R02093; MetaNetX MNXR101937

12. TMDSf, EC 2.1.1.45
   5-10-Methylenetetrahydrofolate + dUMP + FMNH2 <=> H+ + FMN + Tetrahydrofolate + dTMP  (cytosol)
   Genes: NP_417304.1

13. FAD nucleotidohydrolase, EC 3.6.1.9, 3.6.1.19
   H2O + FAD => 2 H+ + AMP + FMN  (cytosol)
   Genes: NP_416754.1 or NP_417261.1 or NP_417714.1 or NP_418097.2
   KEGG R00160; MetaNetX MNXR99209

14. UDP-glucose glucophosphohydrolase, EC 3.6.1.9, 3.6.1.19
   H2O + UDP-glucose => 2 H+ + UMP + Glucose-1-phosphate  (cytosol)
   Genes: NP_416754.1 or NP_417261.1 or NP_417714.1 or NP_418097.2
   MetaNetX MNXR105070

15. ATP:GDP phosphotransferase, EC 2.7.4.6
   ATP + GDP <=> ADP + GTP  (cytosol)
   Genes: NP_417013.1
   KEGG R00330; MetaNetX MNXR96119

16. ATP:nucleoside-diphosphate phosphotransferase, EC 2.7.4.6
   ATP + NDP <=> ADP + NTP  (cytosol)
   Genes: NP_417013.1
   KEGG R00331; MetaNetX MNXR106478

17. GTP diphosphohydrolase (diphosphate-forming), EC 3.6.1.9, 3.6.1.19
   H2O + GTP => PPi + 2 H+ + GMP  (cytosol)
   Genes: NP_416754.1 or NP_417261.1 or NP_417714.1 or NP_418097.2
   KEGG R00426; MetaNetX MNXR102052

18. 3'-phosphoadenylyl-sulfate sulfohydrolase, EC 3.6.1.9, 3.6.1.19
   H2O + 3-phosphoadenylylsulfate => 2 H+ + Adenosine 3-5-bisphosphate + Sulfate  (cytosol)
   Genes: NP_416754.1 or NP_417261.1 or NP_417714.1 or NP_418097.2
   KEGG R00507; MetaNetX MNXR102378

19. ATP:CDP phosphotransferase, EC 2.7.4.6
   ATP + CDP <=> ADP + CTP  (cytosol)
   Genes: NP_417013.1
   KEGG R00570; MetaNetX MNXR101936

20. CTP aminohydrolase, EC 3.5.4.13
   H2O + H+ + CTP => NH3 + UTP  (cytosol)
   Genes: NP_416569.1
   KEGG R00568; MetaNetX MNXR97202

21. Anaerobic Cytosine desoxribonucleotide-triphosphate reductase, EC 1.1.98.6
   H+ + Formate + CTP => H2O + CO2 + dCTP  (cytosol)
   Genes: NP_418659.1

22. dCTP aminohydrolase, EC 3.5.4.13
   H2O + H+ + dCTP => NH3 + dUTP  (cytosol)
   Genes: NP_416569.1
   KEGG R02325; MetaNetX MNXR97201

23. ATP:dCDP phosphotransferase, EC 2.7.4.6
   ATP + dCDP <=> ADP + dCTP  (cytosol)
   Genes: NP_417013.1
   KEGG R02326; MetaNetX MNXR101939

24. ATP:IDP phosphotransferase, EC 2.7.4.6
   ATP + IDP <=> ADP + ITP  (cytosol)
   Genes: NP_417013.1
   KEGG R00722; MetaNetX MNXR101941

25. Inosine 5'-triphosphate pyrophosphohydrolase, EC 3.6.1.9, 3.6.1.19
   H2O + ITP => PPi + 2 H+ + IMP  (cytosol)
   Genes: NP_416754.1 or NP_417261.1 or NP_417714.1 or NP_418097.2
   KEGG R00720; MetaNetX MNXR102056

26. ATP:dADP phosphotransferase, EC 2.7.4.6
   ATP + dADP <=> ADP + dATP  (cytosol)
   Genes: NP_417013.1
   KEGG R01137; MetaNetX MNXR101940

27. ATP:dGDP phosphotransferase, EC 2.7.4.6
   ATP + dGDP <=> ADP + dGTP  (cytosol)
   Genes: NP_417013.1
   KEGG R01857; MetaNetX MNXR96118

28. 2'-Deoxyguanosine 5'-triphosphate diphosphohydrolase, EC 3.6.1.9, 3.6.1.19
   H2O + dGTP => PPi + 2 H+ + dGMP  (cytosol)
   Genes: NP_416754.1 or NP_417261.1 or NP_417714.1 or NP_418097.2
   KEGG R01855; MetaNetX MNXR102049

29. XTP pyrophosphohydrolase, EC 3.6.1.9, 3.6.1.19
   H2O + XTP => PPi + 2 H+ + XMP  (cytosol)
   Genes: NP_416754.1 or NP_417261.1 or NP_417714.1 or NP_418097.2
   KEGG R02720; MetaNetX MNXR102051

30. Deamino-NAD+ nucleotidohydrolase, EC 3.6.1.22
   H2O + Deamido-NAD => 2 H+ + AMP + Nicotinate ribonucleotide  (cytosol)
   Genes: NP_416754.1 or NP_417261.1 or NP_417714.1 or NP_418097.2 or YP_026280.1
   KEGG R03004; MetaNetX MNXR97624

31. Dephospho-CoA nucleotidohydrolase, EC 3.6.1.9, 3.6.1.19
   H2O + Dephospho-CoA => 2 H+ + AMP + Phosphopantetheine  (cytosol)
   Genes: NP_416754.1 or NP_417261.1 or NP_417714.1 or NP_418097.2
   KEGG R03036; MetaNetX MNXR97763

32. ATP:dIDP phosphotransferase, EC 2.7.4.6
   ATP + dIDP <=> ADP + dITP  (cytosol)
   Genes: NP_417013.1
   KEGG R03530; MetaNetX MNXR101934

33. 2'-Deoxyinosine-5'-triphosphate pyrophosphohydrolase, EC 3.6.1.9, 3.6.1.19
   H2O + dITP => PPi + 2 H+ + dIMP  (cytosol)
   Genes: NP_416754.1 or NP_417261.1 or NP_417714.1 or NP_418097.2
   KEGG R03531; MetaNetX MNXR102050

34. Dinucleotide nucleotidohydrolase, EC 3.6.1.9, 3.6.1.19
   H2O + Dinucleotide => 2 Mononucleotide  (cytosol)
   Genes: NP_416754.1 or NP_417261.1 or NP_417714.1 or NP_418097.2
   KEGG R00056; MetaNetX MNXR106363

35. inosine triphosphate pyrophosphatase, EC 3.6.1.9, 3.6.1.19
   H2O + 6-Thioinosine-5'-triphosphate => PPi + H+ + 6-Thioinosine 5'-monophosphate  (cytosol)
   Genes: NP_416754.1 or NP_417261.1 or NP_417714.1 or NP_418097.2
   KEGG R08243; MetaNetX MNXR111800

36. Anaerobic Adenosine desoxribonucleotide-triphosphate reductase, EC 1.1.98.6
   H+ + ATP + Formate => H2O + CO2 + dATP  (cytosol)
   Genes: NP_418659.1

37. Anaerobic Guanine desoxribonucleotide-triphosphate reductase, EC 1.1.98.6
   H+ + Formate + GTP => H2O + CO2 + dGTP  (cytosol)
   Genes: NP_418659.1